Murein Recycling in Clostridium celatum DSM 1785
Subsystem of EMBL GEMs Clostridium celatum DSM 1785, a genome-scale metabolic model of Clostridium celatum DSM 1785. It holds 20 reactions and 9 genes.
The model file names no subsystems; reactions are grouped by the subsystem or pathway that their identifiers have in BiGG, VMH, KEGG or MetaCyc, so a group may be only a fragment of its pathway.

- D-Alanyl-D-alanine + H2O => 2 D-Alanine in the cytosol. D-alanine-D-alanine dipeptidase (EC 3.4.13.22), encoded by WP_005216124.1.
- H2O + Three disacharide linked murein units (tetrapeptide crosslinked tetrapeptide (A2pm->D-ala) & tetrapeptide corsslinked tetrapeptide (A2pm->D-ala)) (middle of chain) => Three disacharide linked murein units (tetrapeptide crosslinked tetrapeptide (A2pm->D-ala), one uncrosslinked tetrapaptide) (middle of chain) in the periplasm. Murein D,D-endopeptidase (murein4px4px4p) (periplasm), no gene assigned.
- Three disacharide linked murein units (tetrapeptide crosslinked tetrapeptide (A2pm->D-ala), one uncrosslinked tetrapaptide) (middle of chain) => N-Acetyl-D-glucosamine(anhydrous)N-Acetylmuramyl-tetrapeptide + Two disacharide linked murein units, tetrapeptide corsslinked tetrapeptide (A2pm->D-ala) (middle of chain) in the periplasm. Murein lytic transglycosylase (murein4px4p4p) (periplasm), encoded by WP_005212562.1 or WP_005213941.1.
- N-Acetyl-D-glucosamine(anhydrous)N-Acetylmuramyl-tetrapeptide [periplasm] + H+ [periplasm] => N-Acetyl-D-glucosamine(anhydrous)N-Acetylmuramyl-tetrapeptide [cytosol] + H+ [cytosol]. GlcNAc-anhMurNAc tetrapeptide transport in via proton symport (periplasm), no gene assigned.
- N-Acetyl-D-glucosamine(anhydrous)N-Acetylmuramyl-tetrapeptide + H2O => L-alanine-D-glutamate-meso-2,6-diaminoheptanedioate-D-alanine + N-Acetyl-D-glucosamine(anhydrous)N-Acetylmuramic acid in the cytosol. N-Acetyl-D-glucosamine(anhydrous)N-Acetylmuramyl-tetrapeptide amidase, no gene assigned.
- L-alanine-D-glutamate-meso-2,6-diaminoheptanedioate-D-alanine + H2O => L-alanine-D-glutamate-meso-2,6-diaminoheptanedioate + D-Alanine in the cytosol. Tetrapeptide L,D-carboxypeptidase, encoded by WP_005210622.1.
- L-alanine-D-glutamate-meso-2,6-diaminoheptanedioate + ATP + UDP-N-acetylmuramate => ADP + H+ + Phosphate + UDP-N-acetylmuramoyl-L-alanyl-D-gamma-glutamyl-meso-2,6-diaminopimelate in the cytosol. UDP-N-acetylmuramate:L-alanyl-gamma-D-glutamyl-meso-diaminopimelate ligase, no gene assigned.
- N-Acetyl-D-glucosamine(anhydrous)N-Acetylmuramic acid + H2O => N-Acetyl-D-glucosamine + 1,6-anhydrous-N-Acetylmuramate in the cytosol. N-Acetyl-D-glucosamine(anhydrous)N-Acetylmuramyl beta -1,4-N-acetylglucosaminidase, encoded by WP_005209938.1.
- N-Acetyl-D-glucosamine + ATP => N-Acetyl-D-glucosamine 6-phosphate + ADP + H+ in the cytosol. N-acetylglucosamine kinase (EC 2.7.1.59), no gene assigned.
- 1,6-anhydrous-N-Acetylmuramate + ATP + H2O => N-acetylmuramate 6-phosphate + ADP + H+ in the cytosol. 1,6-anhydrous-N-Acetylmuramate kinase, encoded by WP_005210997.1.
- N-Acetyl-D-glucosamine(anhydrous)N-Acetylmuramyl-tetrapeptide + H2O => D-Alanine + N-Acetyl-D-glucosamine(anhydrous)N-Acetylmuramyl-tripeptide in the cytosol. N-Acetyl-D-glucosamine(anhydrous)N-Acetylmuramyl-tetrapeptide L,D-carboxypeptidase, encoded by WP_005210622.1.
- N-Acetyl-D-glucosamine(anhydrous)N-Acetylmuramyl-tripeptide + H2O => N-Acetyl-D-glucosamine + 1,6-anhydrous-N-Acetylmuramyl-tripeptide in the cytosol. N-Acetyl-D-glucosamine(anhydrous)N-Acetylmuramyl-tripeptide beta -1,4-N-acetylglucosaminidase, encoded by WP_005209938.1.
- 1,6-anhydrous-N-Acetylmuramyl-tripeptide + H2O => L-alanine-D-glutamate-meso-2,6-diaminoheptanedioate + 1,6-anhydrous-N-Acetylmuramate in the cytosol. Anhydrous-N-Acetylmuramyl-tripeptide amidase, no gene assigned.
- N-Acetyl-D-glucosamine(anhydrous)N-Acetylmuramyl-tetrapeptide + H2O => N-Acetyl-D-glucosamine + 1,6-anhydrous-N-Acetylmuramyl-tetrapeptide in the cytosol. N-Acetyl-D-glucosamine(anhydrous)N-Acetylmuramyl-tetrapeptide beta -1,4-N-acetylglucosaminidase, encoded by WP_005209938.1.
- 1,6-anhydrous-N-Acetylmuramyl-tetrapeptide + H2O => D-Alanine + 1,6-anhydrous-N-Acetylmuramyl-tripeptide in the cytosol. Anhydrous-N-Acetylmuramyl-tetrapeptide L,D-carboxypeptidase, encoded by WP_005210622.1.
- H2O + Two disacharide linked murein units, tetrapeptide corsslinked tetrapeptide (A2pm->D-ala) (middle of chain) => Two linked disacharide tetrapeptide murein units (uncrosslinked, middle of chain) in the periplasm. Murein D,D-endopeptidase (murein4px4p) (periplasm), no gene assigned.
- Two linked disacharide tetrapeptide murein units (uncrosslinked, middle of chain) => 2 N-Acetyl-D-glucosamine(anhydrous)N-Acetylmuramyl-tetrapeptide in the periplasm. Murein lytic transglycosylase (murein4p4p) (periplasm), encoded by WP_005212562.1 or WP_005213941.1.
- H2O + Two disacharide linked murein units, pentapeptide corsslinked tripeptide (A2pm->A2pm) (middle of chain) => Two linked disacharide pentapeptide and tripeptide murein units (uncrosslinked, middle of chain) in the periplasm. Murein L,D-endopeptidase (murein5px3p) (periplasm), encoded by WP_005210986.1 or WP_040420241.1 or WP_083875382.1.
- Two linked disacharide tetrapeptide and tripeptide murein units (uncrosslinked, middle of chain) => N-Acetyl-D-glucosamine(anhydrous)N-Acetylmuramyl-tripeptide + N-Acetyl-D-glucosamine(anhydrous)N-Acetylmuramyl-tetrapeptide in the periplasm. Murein lytic transglycosylase (murein4p3p) (periplasm), encoded by WP_005212562.1 or WP_005213941.1.
- N-Acetyl-D-glucosamine(anhydrous)N-Acetylmuramyl-tripeptide + H2O => L-alanine-D-glutamate-meso-2,6-diaminoheptanedioate + N-Acetyl-D-glucosamine(anhydrous)N-Acetylmuramic acid in the periplasm. N-Acetyl-D-glucosamine(anhydrous)N-Acetylmuramyl-tripeptide amidase (periplasm), no gene assigned.

Genes: WP_005210622.1, WP_005209938.1, WP_005216124.1, WP_005210997.1, WP_005210986.1, WP_040420241.1, WP_083875382.1, WP_005212562.1, WP_005213941.1